Pathway: Metabolic pathways - Symphalangus syndactylus (siamang) (part 14 of 14)
KEGG pathway ssyn01100
Organism: Symphalangus syndactylus (siamang) (Eukaryotes > Animals > Mammals > Primates)
Genes are placed on KEGG's reference pathway by orthology. The organism may not use every step.

Further reactions
- Leukotriene C4 <=> Leukotriene D4. Leukotriene C4 + H2O <=> Leukotriene D4 + L-Glutamate (R09875, EC 3.4.19.14). Catalysed by gamma-glutamyltranspeptidase / glutathione hydrolase / leukotriene-C4 hydrolase: 129467506, GGT1, 129468143, GGT5.
- 2,3-Epoxymenaquinone <=> Menaquinol. 2,3-Epoxymenaquinone + Gla protein + H2O <=> Menaquinol + Gla protein precursor + CO2 + Oxygen (R09991, EC 4.1.1.90). Catalysed by vitamin K-dependent gamma-carboxylase: GGCX.
- 2,3-Epoxymenaquinone <=> Menaquinone. 2,3-Epoxymenaquinone + Dithiothreitol <=> Menaquinone + Oxidized dithiothreitol + H2O (R09992, EC 1.17.4.4). Catalysed by vitamin-K-epoxide reductase (warfarin-sensitive): VKORC1L1, 129490691, VKORC1.
- Linamarin <=> Acetone cyanohydrin. Linamarin + H2O <=> Acetone cyanohydrin + beta-D-Glucose (R10040, EC 3.2.1.21). Catalysed by beta-glucosidase: 129464718.
- N-Acetylaspartylglutamylglutamate <=> N-Acetylaspartylglutamate. N-Acetylaspartylglutamylglutamate + H2O <=> N-Acetylaspartylglutamate + L-Glutamate (R10688, EC 3.4.17.21). Catalysed by glutamate carboxypeptidase II (folate hydrolase 1): FOLH1 (129484719).
- N-Acetylaspartylglutamate <=> N-Acetyl-L-aspartate. ATP + N-Acetyl-L-aspartate + L-Glutamate <=> ADP + Orthophosphate + N-Acetylaspartylglutamate (R10678, EC 6.3.2.41, 6.3.2.42). Catalysed by beta-citrylglutamate/N-acetylaspartylglutamate synthase: 129482966, RIMKLB, 129490478; N-acetylaspartylglutamate/N-acetylaspartylglutamylglutamate synthase: RIMKLA (129469175).
- N-Acetylaspartylglutamate <=> N-Acetyl-L-aspartate. N-Acetylaspartylglutamate + H2O <=> N-Acetyl-L-aspartate + L-Glutamate (R10687, EC 3.4.17.21). Catalysed by glutamate carboxypeptidase II (folate hydrolase 1): FOLH1.
- N-Acetylaspartylglutamylglutamate <=> N-Acetylaspartylglutamate. ATP + N-Acetylaspartylglutamate + L-Glutamate <=> ADP + Orthophosphate + N-Acetylaspartylglutamylglutamate (R10693, EC 6.3.2.42). Catalysed by N-acetylaspartylglutamate/N-acetylaspartylglutamylglutamate synthase: RIMKLA.
- Very-long-chain (3R)-3-hydroxyacyl-CoA <=> Very-long-chain 3-oxoacyl-CoA. Very-long-chain (3R)-3-hydroxyacyl-CoA + NADP+ <=> Very-long-chain 3-oxoacyl-CoA + NADPH + H+ (R10826, EC 1.1.1.330). Catalysed by 17beta-estradiol 17-dehydrogenase / very-long-chain 3-oxoacyl-CoA reductase: HSD17B12.
- Very-long-chain (3R)-3-hydroxyacyl-CoA <=> Very-long-chain trans-2,3-dehydroacyl-CoA. Very-long-chain (3R)-3-hydroxyacyl-CoA <=> Very-long-chain trans-2,3-dehydroacyl-CoA + H2O (R10827, EC 4.2.1.134). Catalysed by very-long-chain (3R)-3-hydroxyacyl-CoA dehydratase: HACD2 (129470955), HACD3 (129482376), HACD4 (129490342), HACD1 (129491963).
- 1-Phosphatidyl-1D-myo-inositol 3,5-bisphosphate <=> 1-Phosphatidyl-1D-myo-inositol 5-phosphate. 1-Phosphatidyl-1D-myo-inositol 3,5-bisphosphate + H2O <=> 1-Phosphatidyl-1D-myo-inositol 5-phosphate + Orthophosphate (R10928, EC 3.1.3.95). Catalysed by myotubularin: MTM1; myotubularin-related protein 1/2: MTMR1 (129476384), MTMR2 (129484793), 129492962; myotubularin-related protein 3/4: MTMR3 (129468487), MTMR4 (129470594); myotubularin-related protein 6/7/8: MTMR6 (129463505), 129475244, MTMR7 (129486720); myotubularin-related protein 14: MTMR14 (129470953).
- 1-Phosphatidyl-1D-myo-inositol 5-phosphate <=> 1-Phosphatidyl-D-myo-inositol 4,5-bisphosphate. ATP + 1-Phosphatidyl-1D-myo-inositol 5-phosphate <=> ADP + 1-Phosphatidyl-D-myo-inositol 4,5-bisphosphate (R05803, EC 2.7.1.149). Catalysed by 1-phosphatidylinositol-5-phosphate 4-kinase: PIP4K2C (129465656), PIP4K2B (129470340), PIP4K2A (129491992).
- (S)-2-Aminobutanoate <=> 2-Oxobutanoate. (S)-2-Aminobutanoate + 2-Oxoglutarate <=> 2-Oxobutanoate + L-Glutamate (R10991, EC 2.6.1.42). Catalysed by branched-chain amino acid aminotransferase: BCAT2, BCAT1.
- (S)-2-Aminobutanoate <=> 2-Oxobutanoate. L-Alanine + 2-Oxobutanoate <=> Pyruvate + (S)-2-Aminobutanoate (R10992, EC 2.6.1.44). Catalysed by alanine-glyoxylate transaminase / (R)-3-amino-2-methylpropionate-pyruvate transaminase: AGXT2.
- (S)-2-Aminobutanoate <=> gamma-L-Glutamyl-L-2-aminobutyrate. ATP + L-Glutamate + (S)-2-Aminobutanoate <=> ADP + Orthophosphate + gamma-L-Glutamyl-L-2-aminobutyrate (R10993, EC 6.3.2.2). Catalysed by glutamate---cysteine ligase catalytic subunit: GCLC; glutamate---cysteine ligase regulatory subunit: GCLM.
- gamma-L-Glutamyl-L-2-aminobutyrate <=> Ophthalmate. ATP + gamma-L-Glutamyl-L-2-aminobutyrate + Glycine <=> ADP + Orthophosphate + Ophthalmate (R10994, EC 6.3.2.3). Catalysed by glutathione synthase: GSS.
- Isomaltose <=> D-Glucose. Isomaltose + H2O <=> alpha-D-Glucose + D-Glucose (R01718, EC 3.2.1.10). Catalysed by sucrase-isomaltase: SI.
- 1-Phosphatidyl-1D-myo-inositol 3,5-bisphosphate <=> 1-Phosphatidyl-1D-myo-inositol 3-phosphate. 1-Phosphatidyl-1D-myo-inositol 3,5-bisphosphate + H2O <=> 1-Phosphatidyl-1D-myo-inositol 3-phosphate + Orthophosphate (R12124, EC 3.1.3.-). Catalysed by phosphatidylinositol 3,5-bisphosphate 5-phosphatase: FIG4 (129471941).
- Polyprenol <=> Dolichol. Dolichol + NADP+ <=> Polyprenol + NADPH + H+ (R12299, EC 1.3.1.94). Catalysed by 3-oxo-5-alpha-steroid 4-dehydrogenase 3 / polyprenol reductase: SRD5A3.
- Dolichol <=> Dolichyl phosphate. CTP + Dolichol <=> CDP + Dolichyl phosphate (R01018, EC 2.7.1.108). Catalysed by dolichol kinase: DOLK (129478804).
- Dolichol <=> Dolichal. Dolichol + NADP+ <=> Dolichal + NADPH + H+ (R13403, EC 1.1.1.441). Catalysed by polyprenol dehydrogenase [NAD(P)H]: 129475920.
- Dolichal <=> ditrans,polycis-Polyprenal. Dolichal + NADP+ <=> ditrans,polycis-Polyprenal + NADPH + H+ (R13444, EC 1.3.1.94). Catalysed by 3-oxo-5-alpha-steroid 4-dehydrogenase 3 / polyprenol reductase: SRD5A3.
- C22972 <=> C22966 + Hexadecanoic acid. C22972 + H2O <=> C22966 + Hexadecanoic acid (R12687, EC 3.-.-.-). Catalysed by GPI inositol-deacylase: PGAP1.
- C22966 <=> C22967. C22966 + H2O <=> C22967 + Unsaturated fatty acid (R13395, EC 3.1.1.-). Catalysed by post-GPI attachment to proteins factor 3: PGAP3.
- Daidzin <=> Daidzein. Daidzin + H2O <=> Daidzein + beta-D-Glucose (R13051, EC 3.2.1.21). Catalysed by beta-glucosidase: 129464718.
- Sialyl-3-paragloboside <=> IV4GalNAcb-SPG ganglioside. Sialyl-3-paragloboside + UDP-N-acetyl-D-galactosamine <=> IV4GalNAcb-SPG ganglioside + UDP (R13169, EC 2.4.1.165). Catalysed by beta-1,4-N-acetylgalactosaminyltransferase 2: B4GALNT2 (129470670).
- Globo-H <=> Globo-A. Globo-H + UDP-N-acetyl-D-galactosamine <=> Globo-A + UDP (R13171, EC 2.4.1.40). Catalysed by histo-blood group ABO system transferase: ABO.
- Globo-H <=> Globo-B. Globo-H + UDP-D-galactose <=> Globo-B + UDP (R13172, EC 2.4.1.37). Catalysed by histo-blood group ABO system transferase: ABO.
- 5alpha-Pregnane-3,20-dione <=> 5alpha-Pregnan-17alpha-ol-3,20-dione. 5alpha-Pregnane-3,20-dione + [Reduced NADPH---hemoprotein reductase] + Oxygen <=> 5alpha-Pregnan-17alpha-ol-3,20-dione + [Oxidized NADPH---hemoprotein reductase] + H2O (R13212, EC 1.14.14.19). Catalysed by steroid 17alpha-monooxygenase / 17alpha-hydroxyprogesterone deacetylase: CYP17A1.
- (GlcN)1 (Man)3 (EtN)2 (P)2 (protein)1 (Ino-P)1 <=> (GalNAc)1 (GlcN)1 (Man)3 (EtN)2 (P)2 (protein)1 (Ino-P)1. UDP-N-acetyl-D-galactosamine + G13046 <=> UDP + G13350 (R13390). Catalysed by post-GPI attachment to proteins factor 4: PGAP4 (129479092).
- (GalNAc)1 (GlcN)1 (Man)3 (EtN)2 (P)2 (protein)1 (Ino-P)1 <=> (Gal)1 (GalNAc)1 (GlcN)1 (Man)3 (EtN)2 (P)2 (protein)1 (Ino-P)1. UDP-D-galactose + G13350 <=> UDP + G13351 (R13391, EC 2.4.1.62). Catalysed by ganglioside galactosyltransferase: B3GALT4.
- Polyprenol <=> ditrans,polycis-Polyprenal. Polyprenol + NAD+ <=> ditrans,polycis-Polyprenal + NADH + H+ (R13402, EC 1.1.1.441). Catalysed by polyprenol dehydrogenase [NAD(P)H]: 129475920.
- 21-Deoxycortisol <=> 11beta-Hydroxyandrost-4-ene-3,17-dione. 21-Deoxycortisol + [Reduced NADPH---hemoprotein reductase] + Oxygen <=> 11beta-Hydroxyandrost-4-ene-3,17-dione + Acetate + [Oxidized NADPH---hemoprotein reductase] + H2O (R13460, EC 1.14.14.32). Catalysed by steroid 17alpha-monooxygenase / 17alpha-hydroxyprogesterone deacetylase: CYP17A1.
- Acyl-[acyl-carrier protein] + Malonyl-[acyl-carrier protein] <=> 3-Oxoacyl-[acyl-carrier protein] + CO2 + Acyl-carrier protein (R02768, EC 2.3.1.179). Catalysed by 3-oxoacyl-[acyl-carrier-protein] synthase II: OXSM.

Other genes on the map
- UQCRFS1 (129459892): ubiquinol-cytochrome c reductase iron-sulfur subunit [K00411; EC 7.1.1.8]
- CYTB (9072801): ubiquinol-cytochrome c reductase cytochrome b subunit [K00412]
- CYC1 (129486926): ubiquinol-cytochrome c reductase cytochrome c1 subunit [K00413]
- UQCRC1 (129482370): ubiquinol-cytochrome c reductase core subunit 1 [K00414]
- UQCRC2 (129493207): ubiquinol-cytochrome c reductase core subunit 2 [K00415]
- 129468005: ubiquinol-cytochrome c reductase subunit 6 [K00416]
- UQCRH (129469150): ubiquinol-cytochrome c reductase subunit 6 [K00416]
- 129486074: cytochrome b-c1 complex subunit 7-like [K00417]
- 129480316: ubiquinol-cytochrome c reductase subunit 8 [K00418]
- UQCRQ (129493375): ubiquinol-cytochrome c reductase subunit 8 [K00418]
- UQCR10 (129467880): ubiquinol-cytochrome c reductase subunit 9 [K00419]
- 129476394: ubiquinol-cytochrome c reductase subunit 9 [K00419]
- UQCR11 (129465977): ubiquinol-cytochrome c reductase subunit 10 [K00420]
- 129480563: ubiquinol-cytochrome c reductase subunit 10 [K00420]
- SCD (129467638): stearoyl-CoA desaturase (Delta-9 desaturase) [K00507; EC 1.14.19.1]
- SCD5 (129492180): stearoyl-CoA desaturase (Delta-9 desaturase) [K00507; EC 1.14.19.1]
- B3GAT1 (129479893): galactosylgalactosylxylosylprotein 3-beta-glucuronosyltransferase 1 [K00735; EC 2.4.1.135]
- ST6GAL2 (129462176): beta-galactoside alpha-2,6-sialyltransferase (sialyltransferase 2) [K00779; EC 2.4.3.1]
- ATP4A (129461144): H+/K+-exchanging ATPase subunit alpha [K01542; EC 7.2.2.19]
- ATP4B (129463890): H+/K+-exchanging ATPase subunit beta [K01543; EC 7.2.2.19]
- ATP12A (129463622): non-gastric H+/K+-exchanging ATPase [K01544; EC 7.2.2.19]
- GLCE (129482330): heparosan-N-sulfate-glucuronate 5-epimerase [K01793; EC 5.1.3.17]
- ATP8 (9072793): F-type H+-transporting ATPase subunit 8 [K02125]
- 129471374: F-type H+-transporting ATPase subunit a [K02126]
- ATP6 (9072791): F-type H+-transporting ATPase subunit a [K02126]
- ATP5PB (134734147): F-type H+-transporting ATPase subunit b [K02127]
- 129458530: F-type H+-transporting ATPase subunit c [K02128]
- 129463904: F-type H+-transporting ATPase subunit c [K02128]
- ATP5MC2 (129466130): F-type H+-transporting ATPase subunit c [K02128]
- ATP5MC1 (129470572): F-type H+-transporting ATPase subunit c [K02128]
- 129475638: F-type H+-transporting ATPase subunit c [K02128]
- ATP5MC3 (129488075): F-type H+-transporting ATPase subunit c [K02128]
- 129489488: F-type H+-transporting ATPase subunit c [K02128]
- ATP5ME (129464588): F-type H+-transporting ATPase subunit e [K02129]
- 129469833: F-type H+-transporting ATPase subunit f [K02130]
- 129478334: F-type H+-transporting ATPase subunit f [K02130]
- 129481693: F-type H+-transporting ATPase subunit f [K02130]
- ATP5MF (129489628): F-type H+-transporting ATPase subunit f [K02130]
- ATP5PF (129482870): F-type H+-transporting ATPase subunit 6 [K02131]
- ATP5F1A (129457901): F-type H+-transporting ATPase subunit alpha [K02132]
- ATP5F1B (129465163): F-type H+-transporting ATPase subunit beta [K02133; EC 7.1.2.2]
- ATP5F1D (129465708): F-type H+-transporting ATPase subunit delta [K02134]
- 134732569: F-type H+-transporting ATPase subunit epsilon [K02135]
- ATP5F1E (134735885): F-type H+-transporting ATPase subunit epsilon [K02135]
- ATP5F1C (129491865): F-type H+-transporting ATPase subunit gamma [K02136]
- ATP5PO (129482950): F-type H+-transporting ATPase subunit O [K02137]
- ATP5PD (129461806): F-type H+-transporting ATPase subunit d [K02138]
- 129464940: F-type H+-transporting ATPase subunit g [K02140]
- ATP5MGL (129467792): F-type H+-transporting ATPase subunit g [K02140]
- ATP5MG (129479737): F-type H+-transporting ATPase subunit g [K02140]
- ATP6V1H (129486465): V-type H+-transporting ATPase subunit H [K02144]
- ATP6V1A (129471718): V-type H+-transporting ATPase subunit A [K02145; EC 7.1.2.2]
- ATP6V0D2 (129485837): V-type H+-transporting ATPase subunit d [K02146]
- ATP6V0D1 (129492984): V-type H+-transporting ATPase subunit d [K02146]
- ATP6V1B1 (129462609): V-type H+-transporting ATPase subunit B [K02147]
- ATP6V1B2 (129491360): V-type H+-transporting ATPase subunit B [K02147]
- ATP6V1C2 (129467593): V-type H+-transporting ATPase subunit C [K02148]
- ATP6V1C1 (129486683): V-type H+-transporting ATPase subunit C [K02148]
- ATP6V1D (129488852): V-type H+-transporting ATPase subunit D [K02149]
- ATP6V1E2 (129463153): V-type H+-transporting ATPase subunit E [K02150]
- ATP6V1E1 (129468120): V-type H+-transporting ATPase subunit E [K02150]
- ATP6V1F (129484982): V-type H+-transporting ATPase subunit F [K02151]
- 129491922: V-type H+-transporting ATPase subunit F [K02151]
- ATP6V1G3 (129458499): V-type H+-transporting ATPase subunit G [K02152]
- 129460806: V-type H+-transporting ATPase subunit G [K02152]
- ATP6V1G2 (129472946): V-type H+-transporting ATPase subunit G [K02152]
- ATP6V1G1 (129478979): V-type H+-transporting ATPase subunit G [K02152]
- 129487570: V-type H+-transporting ATPase subunit G [K02152]
- 129468952: V-type H+-transporting ATPase subunit e [K02153]
- ATP6V0E1 (129486005): V-type H+-transporting ATPase subunit e [K02153]
- 129491282: V-type H+-transporting ATPase subunit e [K02153]
- ATP6V0A2 (129460320): V-type H+-transporting ATPase subunit a [K02154]
- ATP6V0A1 (129469743): V-type H+-transporting ATPase subunit a [K02154]
- TCIRG1 (129478638): V-type H+-transporting ATPase subunit a [K02154]
- ATP6V0A4 (129485062): V-type H+-transporting ATPase subunit a [K02154]
- ATP6V0C (129462056): V-type H+-transporting ATPase 16kDa proteolipid subunit [K02155]
- 129473491: V-type H+-transporting ATPase 16kDa proteolipid subunit [K02155]
- COX1 (9072796): cytochrome c oxidase subunit 1 [K02256; EC 7.1.1.9]
- COX11 (129470693): cytochrome c oxidase assembly protein subunit 11 [K02258]
- COX17 (129471552): cytochrome c oxidase assembly protein subunit 17 [K02260]
- COX3 (9072790): cytochrome c oxidase subunit 3 [K02262]
- COX4I2 (129474719): cytochrome c oxidase subunit 4 [K02263]
- 129488188: cytochrome c oxidase subunit 4 [K02263]
- COX4I1 (129493518): cytochrome c oxidase subunit 4 [K02263]
- COX5A (129482243): cytochrome c oxidase subunit 5a [K02264]
- 129486158: cytochrome c oxidase subunit 5a [K02264]
- 129488742: cytochrome c oxidase subunit 5a [K02264]
- 134734605: cytochrome c oxidase subunit 5a [K02264]
- COX5B (129462142): cytochrome c oxidase subunit 5b [K02265]
- 129492190: cytochrome c oxidase subunit 5b [K02265]
- 134733490: cytochrome c oxidase subunit 5b [K02265]
- COX6A1 (129460148): cytochrome c oxidase subunit 6a [K02266]
- COX6A2 (129493176): cytochrome c oxidase subunit 6a [K02266]
- COX6B2 (129460027): cytochrome c oxidase subunit 6b [K02267]
- COX6B1 (129461159): cytochrome c oxidase subunit 6b [K02267]
- 129463189: cytochrome c oxidase subunit 6c [K02268]
- COX6C (129486659): cytochrome c oxidase subunit 6c [K02268]
- COX7A1 (129460995): cytochrome c oxidase subunit 7a [K02270]
- COX7A2L (129462721): cytochrome c oxidase subunit 7a [K02270]
- COX7A2 (129469408): cytochrome c oxidase subunit 7a [K02270]
- 129491698: cytochrome c oxidase subunit 7a [K02270]
- 129463206: cytochrome c oxidase subunit 7b [K02271]
- COX7B2 (129464467): cytochrome c oxidase subunit 7b [K02271]
- 129467246: cytochrome c oxidase subunit 7b [K02271]
- 129468796: cytochrome c oxidase subunit 7b [K02271]
- 129474679: cytochrome c oxidase subunit 7b [K02271]
- COX7B (129476008): cytochrome c oxidase subunit 7b [K02271]
- 129490577: cytochrome c oxidase subunit 7b [K02271]
- 129458753: cytochrome c oxidase subunit 7c [K02272]
- 129463131: cytochrome c oxidase subunit 7c [K02272]
- 129464205: cytochrome c oxidase subunit 7c [K02272]
- 129464971: cytochrome c oxidase subunit 7c [K02272]
- 129491029: cytochrome c oxidase subunit 7c [K02272]
- COX7C (129493285): cytochrome c oxidase subunit 7c [K02272]
- 129459575: cytochrome c oxidase subunit 8 [K02273]
- COX8A (129459646): cytochrome c oxidase subunit 8 [K02273]
- COX8C (129487508): cytochrome c oxidase subunit 8 [K02273]
- FUOM (129464028): L-fucose mutarotase [K02431; EC 5.1.3.29]
- GNPDA2 (129464332): glucosamine-6-phosphate deaminase [K02564; EC 3.5.99.6]
- GNPDA1 (129486241): glucosamine-6-phosphate deaminase [K02564; EC 3.5.99.6]
- NDST1 (129486156): heparan sulfate N-deacetylase/N-sulfotransferase NDST1 [K02576; EC 3.5.1.-, 2.8.2.8]
- NDST2 (129481009): heparan sulfate N-deacetylase/N-sulfotransferase NDST2 [K02577; EC 3.5.1.-, 2.8.2.8]
- 129480692: heparan sulfate N-deacetylase/N-sulfotransferase NDST3 [K02578; EC 3.5.1.-, 2.8.2.8]
- 129480695: heparan sulfate N-deacetylase/N-sulfotransferase NDST4 [K02579; EC 3.5.1.-, 2.8.2.8]
- SLC33A1 (134732904): MFS transporter, PAT family, solute carrier family 33 (acetyl-CoA transportor), member 1 [K03372; EC 2.3.1.-]
- ATP6V0B (129468973): V-type H+-transporting ATPase 21kDa proteolipid subunit [K03661]
- ATP6AP1 (129476170): V-type H+-transporting ATPase S1 subunit [K03662]
- ST3GAL6 (129471715): N-acetyllactosaminide alpha-2,3-sialyltransferase (sialyltransferase 10) [K03792; EC 2.4.3.6]
- NDUFS4 (129467291): NADH dehydrogenase (ubiquinone) Fe-S protein 4 [K03937]
- NDUFS5 (129469058): NADH dehydrogenase (ubiquinone) Fe-S protein 5 [K03938]
- NDUFS6 (129464509): NADH dehydrogenase (ubiquinone) Fe-S protein 6 [K03939]
- NDUFV3 (129483035): NADH dehydrogenase (ubiquinone) flavoprotein 3 [K03944]
- NDUFA1 (129475567): NADH dehydrogenase (ubiquinone) 1 alpha subcomplex subunit 1 [K03945]
- 129475584: NADH dehydrogenase (ubiquinone) 1 alpha subcomplex subunit 2 [K03946]
- NDUFA2 (129486290): NADH dehydrogenase (ubiquinone) 1 alpha subcomplex subunit 2 [K03946]
- NDUFA3 (129460755): NADH dehydrogenase (ubiquinone) 1 alpha subcomplex subunit 3 [K03947]
- 129492593: NADH dehydrogenase (ubiquinone) 1 alpha subcomplex subunit 3 [K03947]
- COXFA4L2 (129466041): NADH dehydrogenase (ubiquinone) 1 alpha subcomplex subunit 4 [K03948]
- 129478480: NADH dehydrogenase (ubiquinone) 1 alpha subcomplex subunit 4 [K03948]
- COXFA4 (129479456): NADH dehydrogenase (ubiquinone) 1 alpha subcomplex subunit 4 [K03948]
- 129490163: NADH dehydrogenase (ubiquinone) 1 alpha subcomplex subunit 4 [K03948]
- 134734643: NADH dehydrogenase (ubiquinone) 1 alpha subcomplex subunit 4 [K03948]
- 134734817: NADH dehydrogenase (ubiquinone) 1 alpha subcomplex subunit 4 [K03948]
- 129457809: NADH dehydrogenase (ubiquinone) 1 alpha subcomplex subunit 5 [K03949]
- 129462140: NADH dehydrogenase (ubiquinone) 1 alpha subcomplex subunit 5 [K03949]
- 129471400: NADH dehydrogenase (ubiquinone) 1 alpha subcomplex subunit 5 [K03949]
- NDUFA5 (129484955): NADH dehydrogenase (ubiquinone) 1 alpha subcomplex subunit 5 [K03949]
- 129490354: NADH dehydrogenase (ubiquinone) 1 alpha subcomplex subunit 5 [K03949]
- NDUFA6 (129468062): NADH dehydrogenase (ubiquinone) 1 alpha subcomplex subunit 6 [K03950]
- NDUFA7 (129460018): NADH dehydrogenase (ubiquinone) 1 alpha subcomplex subunit 7 [K03951]
- NDUFA8 (129478934): NADH dehydrogenase (ubiquinone) 1 alpha subcomplex subunit 8 [K03952]
- NDUFA9 (129483509): NADH dehydrogenase (ubiquinone) 1 alpha subcomplex subunit 9 [K03953]
- NDUFA10 (129488657): NADH dehydrogenase (ubiquinone) 1 alpha subcomplex subunit 10 [K03954]
- NDUFAB1 (129457522): NADH dehydrogenase (ubiquinone) 1 alpha/beta subcomplex 1, acyl-carrier protein [K03955]
- NDUFA11 (129466463): NADH dehydrogenase (ubiquinone) 1 alpha subcomplex subunit 11 [K03956]
- 129482644: NADH dehydrogenase (ubiquinone) 1 beta subcomplex subunit 1 [K03957]
- NDUFB1 (129487524): NADH dehydrogenase (ubiquinone) 1 beta subcomplex subunit 1 [K03957]
- NDUFB2 (129485089): NADH dehydrogenase (ubiquinone) 1 beta subcomplex subunit 2 [K03958]
- 129487454: NADH dehydrogenase (ubiquinone) 1 beta subcomplex subunit 3 [K03959]
- NDUFB3 (129488265): NADH dehydrogenase (ubiquinone) 1 beta subcomplex subunit 3 [K03959]
- NDUFB4 (129470996): NADH dehydrogenase (ubiquinone) 1 beta subcomplex subunit 4 [K03960]
- 129475229: NADH dehydrogenase (ubiquinone) 1 beta subcomplex subunit 4 [K03960]
- 129481075: NADH dehydrogenase (ubiquinone) 1 beta subcomplex subunit 4 [K03960]
- 134735490: NADH dehydrogenase (ubiquinone) 1 beta subcomplex subunit 4 [K03960]
- 129476342: NADH dehydrogenase (ubiquinone) 1 beta subcomplex subunit 5 [K03961]
- NDUFB5 (134733124): NADH dehydrogenase (ubiquinone) 1 beta subcomplex subunit 5 [K03961]
- 129470411: NADH dehydrogenase (ubiquinone) 1 beta subcomplex subunit 6 [K03962]
- NDUFB6 (129490295): NADH dehydrogenase (ubiquinone) 1 beta subcomplex subunit 6 [K03962]
- NDUFB7 (129459189): NADH dehydrogenase (ubiquinone) 1 beta subcomplex subunit 7 [K03963]
- NDUFB8 (129467474): NADH dehydrogenase (ubiquinone) 1 beta subcomplex subunit 8 [K03964]
- NDUFB9 (129486795): NADH dehydrogenase (ubiquinone) 1 beta subcomplex subunit 9 [K03965]
- 129459945: NADH dehydrogenase (ubiquinone) 1 beta subcomplex subunit 10 [K03966]
- NDUFB10 (129462157): NADH dehydrogenase (ubiquinone) 1 beta subcomplex subunit 10 [K03966]
- NDUFC1 (129481069): NADH dehydrogenase (ubiquinone) 1 subunit C1 [K03967]
- NDUFC2 (129484669): NADH dehydrogenase (ubiquinone) 1 subunit C2 [K03968]
- 129462950: GPI-anchor transamidase subunit GAA1 [K05289]
- GPAA1 (129486923): GPI-anchor transamidase subunit GAA1 [K05289]
- 134731320: GPI-anchor transamidase subunit GAA1 [K05289]
- PIGK (134733665): GPI-anchor transamidase subunit K [K05290]
- PIGS (129469868): GPI-anchor transamidase subunit S [K05291]
- PIGT (129474109): GPI-anchor transamidase subunit T [K05292]
- PIGU (129474540): GPI-anchor transamidase subunit U [K05293]
- 129457780: cytochrome c [K08738]
- 129464216: cytochrome c [K08738]
- 129473235: cytochrome c [K08738]
- 129476232: cytochrome c [K08738]
- 129479615: cytochrome c [K08738]
- 129484990: cytochrome c [K08738]
- 129487637: cytochrome c [K08738]
- 129488785: cytochrome c [K08738]
- CYCS (129490137): cytochrome c [K08738]
- 129492210: cytochrome c [K08738]
- B4GALNT3 (129483555): beta-1,4-N-acetylgalactosaminyltransferase 3 [K09656; EC 2.4.1.244]
- B4GALNT4 (129471333): beta-1,4-N-acetylgalactosaminyltransferase 4 [K09657; EC 2.4.1.244]
- CHST8 (129460372): carbohydrate 4-sulfotransferase 8 [K09672; EC 2.8.2.-]
- CHST9 (129459068): carbohydrate 4-sulfotransferase 9 [K09673; EC 2.8.2.-]
- CHST10 (129462076): carbohydrate 3-sulfotransferase 10 [K09674; EC 2.8.2.-]
- B3GAT2 (129469871): galactosylgalactosylxylosylprotein 3-beta-glucuronosyltransferase 2 [K10157; EC 2.4.1.135]
- FADS1 (129485061): acyl-CoA (8-3)-desaturase (Delta-5 desaturase) [K10224; EC 1.14.19.44]
- NDUFB11 (129475055): NADH dehydrogenase (ubiquinone) 1 beta subcomplex subunit 11 [K11351]
- NDUFA13 (129459159): NADH dehydrogenase (ubiquinone) 1 alpha subcomplex subunit 13 [K11353]
- PDHX (129484243): dihydrolipoamide dehydrogenase-binding protein of pyruvate dehydrogenase complex [K13997]
- PFKFB1 (129475706): 6-phosphofructo-2-kinase / fructose-2,6-biphosphatase 1 [K19028; EC 2.7.1.105, 3.1.3.46]
- PFKFB2 (129458491): 6-phosphofructo-2-kinase / fructose-2,6-biphosphatase 2 [K19029; EC 2.7.1.105, 3.1.3.46]
- PFKFB4 (129482404): 6-phosphofructo-2-kinase / fructose-2,6-biphosphatase 4 [K19030; EC 2.7.1.105, 3.1.3.46]

Modules complete in this genome
- Steroid hormone biosynthesis, cholesterol => pregnenolone => progesterone (M00107)
- C21-Steroid hormone biosynthesis, progesterone => corticosterone/aldosterone (M00108)
- C21-Steroid hormone biosynthesis, progesterone => cortisol/cortisone (M00109)
- C19/C18-Steroid hormone biosynthesis, pregnenolone => androstenedione => estrone (M00110)
- Serine biosynthesis, glycerate-3P => serine (M00020)
- GABA (gamma-Aminobutyrate) shunt (M00027)
- Thyroid hormone biosynthesis, tyrosine => triiodothyronine/thyroxine (M00043)
- C10-C20 isoprenoid biosynthesis, non-plant eukaryotes (M00367)
- Urea cycle (M00029)
- Methionine degradation (M00035)
- Ubiquinone biosynthesis, eukaryotes, 4-hydroxybenzoate + polyprenyl-PP => ubiquinone (M00128)
- Pyrimidine degradation, uracil => beta-alanine, thymine => 3-aminoisobutanoate (M00046)
- De novo purine biosynthesis, PRPP + glutamine => IMP (M00048)
- Adenine ribonucleotide biosynthesis, IMP => ADP,ATP (M00049)
- Guanine ribonucleotide biosynthesis, IMP => GDP,GTP (M00050)
- Pyrimidine ribonucleotide biosynthesis, UMP => UDP/UTP,CDP/CTP (M00052)
- Inositol phosphate metabolism, PI=> PIP2 => Ins(1,4,5)P3 => Ins(1,3,4,5)P4 (M00130)
- Inositol phosphate metabolism, Ins(1,3,4,5)P4 => Ins(1,3,4)P3 => myo-inositol (M00131)
- Inositol phosphate metabolism, Ins(1,3,4)P3 => phytate (M00132)
- Polyamine biosynthesis, arginine => ornithine => putrescine (M00134)
- Lysine degradation, lysine => saccharopine => acetoacetyl-CoA (M00032)
- Deoxyribonucleotide biosynthesis, ADP/GDP/CDP/UDP => dATP/dGTP/dCTP/dUTP (M00053)
- Methionine salvage pathway (M00034)
- Leucine degradation, leucine => acetoacetate + acetyl-CoA (M00036)
- beta-Oxidation, acyl-CoA synthesis (M00086)
- GABA biosynthesis, eukaryotes, putrescine => GABA (M00135)
- Lactosylceramide biosynthesis (M00066)
- C1-unit interconversion, eukaryotes (M00141)
- NADH:ubiquinone oxidoreductase, mitochondria (M00142)
- N-glycan precursor biosynthesis (M00055)
- O-glycan biosynthesis, mucin type core (M00056)
- Glycosaminoglycan biosynthesis, linkage tetrasaccharide (M00057)
- Glycosaminoglycan biosynthesis, chondroitin sulfate backbone (M00058)
- Glycosaminoglycan biosynthesis, heparan sulfate backbone (M00059)
- Cysteine biosynthesis, homocysteine + serine => cysteine (M00338)
- Melatonin biosynthesis, animals, tryptophan => serotonin => melatonin (M00037)
- Tryptophan metabolism, tryptophan => kynurenine => 2-aminomuconate (M00038)
- Catecholamine biosynthesis, tyrosine => dopamine => noradrenaline => adrenaline (M00042)
- Histidine degradation, histidine => N-formiminoglutamate => glutamate (M00045)
- Creatine pathway (M00047)
- NADH dehydrogenase (ubiquinone) Fe-S protein/flavoprotein complex, mitochondria (M00143)
- NADH dehydrogenase (ubiquinone) 1 beta subcomplex (M00147)
- Succinate dehydrogenase (ubiquinone) (M00148)
- Citrate cycle, first carbon oxidation, oxaloacetate => 2-oxoglutarate (M00010)
- Citrate cycle, second carbon oxidation, 2-oxoglutarate => oxaloacetate (M00011)
- Glycolysis, core module involving three-carbon compounds (M00002)
- Gluconeogenesis, oxaloacetate => fructose-6P (M00003)
- Pentose phosphate pathway (Pentose phosphate cycle) (M00004)
- PRPP biosynthesis, ribose-5P => PRPP (M00005)
- Pentose phosphate pathway, oxidative phase, glucose-6P => ribulose-5P (M00006)
- Glycolysis (Embden-Meyerhof pathway), glucose => pyruvate (M00001)
- Glutathione biosynthesis, glutamate => glutathione (M00118)
- Fatty acid elongation in endoplasmic reticulum (M00415)
- Pentose phosphate pathway, non-oxidative phase, fructose-6P => ribose-5P (M00007)
- Citrate cycle (TCA cycle, Krebs cycle) (M00009)
- Cholecalciferol biosynthesis (M00103)
- Bile acid biosynthesis, cholesterol => cholate/chenodeoxycholate (M00104)
- Conjugated bile acid biosynthesis, cholate => taurocholate/glycocholate (M00106)
- Glucuronate pathway (uronate pathway) (M00014)
- Proline biosynthesis, glutamate => proline (M00015)
- Coenzyme A biosynthesis, pantothenate => CoA (M00120)
- C5 isoprenoid biosynthesis, mevalonate pathway (M00095)
- Acylglycerol degradation (M00098)
- Sphingosine biosynthesis (M00099)
- Sphingosine degradation (M00100)
- Cholesterol biosynthesis, FPP => cholesterol (M00101)
- Propanoyl-CoA metabolism, propanoyl-CoA => succinyl-CoA (M00741)
- Cytochrome bc1 complex respiratory unit (M00151)
- Cytochrome bc1 complex (M00152)
- UDP-Glc biosynthesis, Glc => UDP-Glc (M00549)
- Betaine biosynthesis, choline => betaine (M00555)
- Glycine cleavage system (M00621)
- Galactose degradation, Leloir pathway, galactose => alpha-D-glucose-1P (M00632)
- UDP-Gal biosynthesis, Gal => UDP-Gal (M00554)
- Sulfoglycolipids biosynthesis, ceramide/1-alkyl-2-acylglycerol => sulfatide/seminolipid (M00067)
- Glycosphingolipid biosynthesis, globo-series, LacCer => Gb4Cer (M00068)
- Glycosphingolipid biosynthesis, ganglio series, LacCer => GT3 (M00069)
- Glycosphingolipid biosynthesis, lacto-series, LacCer => Lc4Cer (M00070)
- Glycosphingolipid biosynthesis, neolacto-series, LacCer => nLc4Cer (M00071)
- N-glycosylation by oligosaccharyltransferase (M00072)
- N-glycan precursor trimming (M00073)
- N-glycan biosynthesis, complex type (M00075)
- Dermatan sulfate degradation (M00076)
- Chondroitin sulfate degradation (M00077)
- F-type ATPase, eukaryotes (M00158)
- V-type ATPase, eukaryotes (M00160)
- Heparan sulfate degradation (M00078)
- Keratan sulfate degradation (M00079)
- Fatty acid biosynthesis, initiation (M00082)
- Fatty acid biosynthesis, elongation (M00083)
- Pyruvate oxidation, pyruvate => acetyl-CoA (M00307)
- Fatty acid elongation in mitochondria (M00085)
- beta-Oxidation (M00087)
- Triacylglycerol biosynthesis (M00089)
- Phosphatidylcholine (PC) biosynthesis, choline => PC (M00090)
- Phosphatidylcholine (PC) biosynthesis, PE => PC (M00091)
- Phosphatidylethanolamine (PE) biosynthesis, ethanolamine => PE (M00092)
- Ceramide biosynthesis (M00094)
- beta-Oxidation, peroxisome, VLCFA (M00861)
- Fatty acid biosynthesis in mitochondria, animals (M00873)
- Heme biosynthesis, animals and fungi, glycine => heme (M00868)
- Tetrahydrobiopterin biosynthesis, GTP => BH4 (M00842)
- Arginine biosynthesis, ornithine => arginine (M00844)
- Glycogen degradation, glycogen => glucose-6P (M00855)
- Glycogen biosynthesis, glucose-1P => glycogen/starch (M00854)
- Lipoic acid biosynthesis, eukaryotes, octanoyl-ACP => dihydrolipoyl-H (M00882)
- Lipoic acid biosynthesis, animals and bacteria, octanoyl-ACP => dihydrolipoyl-H => dihydrolipoyl-E2 (M00883)
- Molybdenum cofactor biosynthesis, GTP => molybdenum cofactor (M00880)
- UDP-GlcNAc biosynthesis, eukaryotes, Fru-6P => UDP-GlcNAc (M00892)
- O-glycan biosynthesis, mannose type (core M3) (M00872)
- beta-Oxidation, peroxisome, tri/dihydroxycholestanoyl-CoA => choloyl/chenodeoxycholoyl-CoA (M00862)
- Pyrimidine deoxyribonucleotide biosynthesis, UDP => dTTP (M00938)
- Proline degradation, proline => glutamate (M00970)
- Proline metabolism (M00972)
- Guanine ribonucleotide degradation, GMP => Urate (M00959)
- CMP-Neu5Ac/Neu5Gc biosynthesis, animals, UDP-GlcNAc => CMP-Neu5Ac => CMP-Neu5Gc (M00955)
- Betaine metabolism, animals, betaine => glycine (M00974)
- Adenine ribonucleotide degradation, AMP => Urate (M00958)
- NAD biosynthesis, tryptophan => quinolinate => NAD (M00912)
- GDP-L-Fuc biosynthesis, GDP-Man => GDP-L-Fuc (M01016)
- C19-Steroid hormone biosynthesis (androgen backdoor pathway), pregnenolone => androsterone => dihydrotestosterone (M00977)
- GPI-anchor remodeling (M00983)
- UDP-GlcNAc biosynthesis, GlcNAc => UDP-GlcNAc (M01003)
- GDP-Man biosynthesis, Man => GDP-Man (M01015)
- GDP-Man biosynthesis, Fru-6P => GDP-Man (M01000)
- C19-Steroid hormone biosynthesis, pregnenolone => testosterone => dihydrotestosterone (M00976)
